A KEGG organism pathway
Organism: Rhodococcus pyridinivorans SB3094 (Prokaryotes > Bacteria > Actinomycetota > Rhodococcus)
The steps and any description are KEGG's general ones. This genome's genes are matched to them by orthology.

Reaction sequence 1
1) Acetyl-[acyl-carrier protein] + Malonyl-[acyl-carrier protein] => Acetoacetyl-[acp]. Acetyl-[acyl-carrier protein] + Malonyl-[acyl-carrier protein] <=> Acetoacetyl-[acp] + CO2 + Acyl-carrier protein (R04355, EC 2.3.1.-). Catalysed by fatty acid synthase, bacteria type: Y013_00225.
2) Acetoacetyl-[acp] => (3R)-3-Hydroxybutanoyl-[acyl-carrier protein]. (3R)-3-Hydroxybutanoyl-[acyl-carrier protein] + NADP+ <=> Acetoacetyl-[acp] + NADPH + H+ (R04533, EC 1.1.1.100, 2.3.1.-). Catalysed by 3-oxoacyl-[acyl-carrier protein] reductase: Y013_03795, fabG (Y013_11490), Y013_13165, Y013_13325, Y013_15530, Y013_23365, fabG (Y013_23505), Y013_25855, Y013_25865; fatty acid synthase, bacteria type: Y013_00225.
3) (3R)-3-Hydroxybutanoyl-[acyl-carrier protein] => But-2-enoyl-[acyl-carrier protein]. (3R)-3-Hydroxybutanoyl-[acyl-carrier protein] <=> But-2-enoyl-[acyl-carrier protein] + H2O (R04428, EC 2.3.1.-). Catalysed by fatty acid synthase, bacteria type: Y013_00225.
4) But-2-enoyl-[acyl-carrier protein] => Butyryl-[acp]. Butyryl-[acp] + NAD+ <=> But-2-enoyl-[acyl-carrier protein] + NADH + H+ (R04429, EC 2.3.1.-). Catalysed by fatty acid synthase, bacteria type: Y013_00225.
5) Butyryl-[acp] + Malonyl-[acyl-carrier protein] => 3-Oxohexanoyl-[acp]. Butyryl-[acp] + Malonyl-[acyl-carrier protein] <=> 3-Oxohexanoyl-[acp] + CO2 + Acyl-carrier protein (R04952, EC 2.3.1.-). Catalysed by fatty acid synthase, bacteria type: Y013_00225.
6) 3-Oxohexanoyl-[acp] => (3R)-3-Hydroxyhexanoyl-[acyl-carrier protein]. (3R)-3-Hydroxyhexanoyl-[acyl-carrier protein] + NADP+ <=> 3-Oxohexanoyl-[acp] + NADPH + H+ (R04953, EC 1.1.1.100, 2.3.1.-). Catalysed by 3-oxoacyl-[acyl-carrier protein] reductase: Y013_03795, fabG, Y013_13165, Y013_13325, Y013_15530, Y013_23365, Y013_25855, Y013_25865; fatty acid synthase, bacteria type: Y013_00225.
7) (3R)-3-Hydroxyhexanoyl-[acyl-carrier protein] => trans-Hex-2-enoyl-[acp]. (3R)-3-Hydroxyhexanoyl-[acyl-carrier protein] <=> trans-Hex-2-enoyl-[acp] + H2O (R04954, EC 2.3.1.-). Catalysed by fatty acid synthase, bacteria type: Y013_00225.
8) trans-Hex-2-enoyl-[acp] => Hexanoyl-[acp]. Hexanoyl-[acp] + NAD+ <=> trans-Hex-2-enoyl-[acp] + NADH + H+ (R04955, EC 2.3.1.-). Catalysed by fatty acid synthase, bacteria type: Y013_00225.
9) Hexanoyl-[acp] + Malonyl-[acyl-carrier protein] => 3-Oxooctanoyl-[acp]. Hexanoyl-[acp] + Malonyl-[acyl-carrier protein] <=> 3-Oxooctanoyl-[acp] + CO2 + Acyl-carrier protein (R04957, EC 2.3.1.-). Catalysed by fatty acid synthase, bacteria type: Y013_00225.
10) 3-Oxooctanoyl-[acp] => (3R)-3-Hydroxyoctanoyl-[acyl-carrier protein]. (3R)-3-Hydroxyoctanoyl-[acyl-carrier protein] + NADP+ <=> 3-Oxooctanoyl-[acp] + NADPH + H+ (R04536, EC 1.1.1.100, 2.3.1.-). Catalysed by 3-oxoacyl-[acyl-carrier protein] reductase: Y013_03795, fabG, Y013_13165, Y013_13325, Y013_15530, Y013_23365, Y013_25855, Y013_25865; fatty acid synthase, bacteria type: Y013_00225.
11) (3R)-3-Hydroxyoctanoyl-[acyl-carrier protein] => trans-Oct-2-enoyl-[acp]. (3R)-3-Hydroxyoctanoyl-[acyl-carrier protein] <=> trans-Oct-2-enoyl-[acp] + H2O (R04537, EC 2.3.1.-). Catalysed by fatty acid synthase, bacteria type: Y013_00225.
12) trans-Oct-2-enoyl-[acp] => Octanoyl-[acp]. Octanoyl-[acp] + NAD+ <=> trans-Oct-2-enoyl-[acp] + NADH + H+ (R04958, EC 2.3.1.-). Catalysed by fatty acid synthase, bacteria type: Y013_00225.
13) Octanoyl-[acp] + Malonyl-[acyl-carrier protein] => 3-Oxodecanoyl-[acp]. Octanoyl-[acp] + Malonyl-[acyl-carrier protein] <=> 3-Oxodecanoyl-[acp] + CO2 + Acyl-carrier protein (R04960, EC 2.3.1.-). Catalysed by fatty acid synthase, bacteria type: Y013_00225.
14) 3-Oxodecanoyl-[acp] => (3R)-3-Hydroxydecanoyl-[acyl-carrier protein]. (3R)-3-Hydroxydecanoyl-[acyl-carrier protein] + NADP+ <=> 3-Oxodecanoyl-[acp] + NADPH (R04534, EC 1.1.1.100, 2.3.1.-). Catalysed by 3-oxoacyl-[acyl-carrier protein] reductase: Y013_03795, fabG, Y013_13165, Y013_13325, Y013_15530, Y013_23365, Y013_25855, Y013_25865; fatty acid synthase, bacteria type: Y013_00225.
15) (3R)-3-Hydroxydecanoyl-[acyl-carrier protein] => trans-Dec-2-enoyl-[acp]. (3R)-3-Hydroxydecanoyl-[acyl-carrier protein] <=> trans-Dec-2-enoyl-[acp] + H2O (R04535, EC 2.3.1.-). Catalysed by fatty acid synthase, bacteria type: Y013_00225.
16) trans-Dec-2-enoyl-[acp] => Decanoyl-[acp]. Decanoyl-[acp] + NAD+ <=> trans-Dec-2-enoyl-[acp] + NADH + H+ (R04961, EC 2.3.1.-). Catalysed by fatty acid synthase, bacteria type: Y013_00225.
17) Decanoyl-[acp] + Malonyl-[acyl-carrier protein] => 3-Oxododecanoyl-[acp]. Decanoyl-[acp] + Malonyl-[acyl-carrier protein] <=> 3-Oxododecanoyl-[acp] + CO2 + Acyl-carrier protein (R04963, EC 2.3.1.-). Catalysed by fatty acid synthase, bacteria type: Y013_00225.
18) 3-Oxododecanoyl-[acp] => (3R)-3-Hydroxydodecanoyl-[acyl-carrier protein]. (3R)-3-Hydroxydodecanoyl-[acyl-carrier protein] + NADP+ <=> 3-Oxododecanoyl-[acp] + NADPH + H+ (R04964, EC 1.1.1.100, 2.3.1.-). Catalysed by 3-oxoacyl-[acyl-carrier protein] reductase: Y013_03795, fabG, Y013_13165, Y013_13325, Y013_15530, Y013_23365, Y013_25855, Y013_25865; fatty acid synthase, bacteria type: Y013_00225.
19) (3R)-3-Hydroxydodecanoyl-[acyl-carrier protein] => trans-Dodec-2-enoyl-[acp]. (3R)-3-Hydroxydodecanoyl-[acyl-carrier protein] <=> trans-Dodec-2-enoyl-[acp] + H2O (R04965, EC 2.3.1.-). Catalysed by fatty acid synthase, bacteria type: Y013_00225.
20) trans-Dodec-2-enoyl-[acp] => Dodecanoyl-[acyl-carrier protein]. Dodecanoyl-[acyl-carrier protein] + NAD+ <=> trans-Dodec-2-enoyl-[acp] + NADH + H+ (R04724, EC 2.3.1.-). Catalysed by fatty acid synthase, bacteria type: Y013_00225.
21) Dodecanoyl-[acyl-carrier protein] + Malonyl-[acyl-carrier protein] => 3-Oxotetradecanoyl-[acp]. Dodecanoyl-[acyl-carrier protein] + Malonyl-[acyl-carrier protein] <=> 3-Oxotetradecanoyl-[acp] + CO2 + Acyl-carrier protein (R04726, EC 2.3.1.-). Catalysed by fatty acid synthase, bacteria type: Y013_00225.
22) 3-Oxotetradecanoyl-[acp] => (3R)-3-Hydroxytetradecanoyl-[acyl-carrier protein]. (3R)-3-Hydroxytetradecanoyl-[acyl-carrier protein] + NADP+ <=> 3-Oxotetradecanoyl-[acp] + NADPH + H+ (R04566, EC 1.1.1.100, 2.3.1.-). Catalysed by 3-oxoacyl-[acyl-carrier protein] reductase: Y013_03795, fabG, Y013_13165, Y013_13325, Y013_15530, Y013_23365, Y013_25855, Y013_25865; fatty acid synthase, bacteria type: Y013_00225.
23) (3R)-3-Hydroxytetradecanoyl-[acyl-carrier protein] => trans-Tetradec-2-enoyl-[acp]. (3R)-3-Hydroxytetradecanoyl-[acyl-carrier protein] <=> trans-Tetradec-2-enoyl-[acp] + H2O (R04568, EC 2.3.1.-). Catalysed by fatty acid synthase, bacteria type: Y013_00225.
24) trans-Tetradec-2-enoyl-[acp] => Tetradecanoyl-[acp]. Tetradecanoyl-[acp] + NAD+ <=> trans-Tetradec-2-enoyl-[acp] + NADH + H+ (R04966, EC 2.3.1.-). Catalysed by fatty acid synthase, bacteria type: Y013_00225.
25) Tetradecanoyl-[acp] + Malonyl-[acyl-carrier protein] => 3-Oxohexadecanoyl-[acp]. Tetradecanoyl-[acp] + Malonyl-[acyl-carrier protein] <=> 3-Oxohexadecanoyl-[acp] + CO2 + Acyl-carrier protein (R04968, EC 2.3.1.-). Catalysed by fatty acid synthase, bacteria type: Y013_00225.
26) 3-Oxohexadecanoyl-[acp] => (3R)-3-Hydroxypalmitoyl-[acyl-carrier protein]. (3R)-3-Hydroxypalmitoyl-[acyl-carrier protein] + NADP+ <=> 3-Oxohexadecanoyl-[acp] + NADPH + H+ (R04543, EC 1.1.1.100, 2.3.1.-). Catalysed by 3-oxoacyl-[acyl-carrier protein] reductase: Y013_03795, fabG, Y013_13165, Y013_13325, Y013_15530, Y013_23365, Y013_25855, Y013_25865; fatty acid synthase, bacteria type: Y013_00225.
27) (3R)-3-Hydroxypalmitoyl-[acyl-carrier protein] => trans-Hexadec-2-enoyl-[acp]. (3R)-3-Hydroxypalmitoyl-[acyl-carrier protein] <=> trans-Hexadec-2-enoyl-[acp] + H2O (R04544, EC 2.3.1.-). Catalysed by fatty acid synthase, bacteria type: Y013_00225.
28) trans-Hexadec-2-enoyl-[acp] => Hexadecanoyl-[acp]. Hexadecanoyl-[acp] + NAD+ <=> trans-Hexadec-2-enoyl-[acp] + NADH + H+ (R04969, EC 2.3.1.-). Catalysed by fatty acid synthase, bacteria type: Y013_00225.

Reaction sequence 2 (genes listed for only part of it)
1) Palmitoyl-CoA => trans-Hexadec-2-enoyl-CoA. Palmitoyl-CoA + FAD <=> trans-Hexadec-2-enoyl-CoA + FADH2 (R01279, EC 1.3.3.6, 1.3.8.7, 1.3.8.8). Catalysed by acyl-CoA oxidase: Y013_09325; acyl-CoA dehydrogenase: Y013_03900, Y013_07275, Y013_08955, Y013_11905, Y013_11925, Y013_12395, Y013_12935, Y013_12940, Y013_13175, Y013_13440, Y013_16035, Y013_17320, Y013_20300; long-chain-acyl-CoA dehydrogenase: Y013_01615, Y013_15570.
2) trans-Hexadec-2-enoyl-CoA <=> (S)-3-Hydroxyhexadecanoyl-CoA. (S)-3-Hydroxyhexadecanoyl-CoA <=> trans-Hexadec-2-enoyl-CoA + H2O (R04738, EC 4.2.1.17). Catalysed by enoyl-CoA hydratase: Y013_06925, Y013_24455; 3-hydroxyacyl-CoA dehydrogenase / enoyl-CoA hydratase / 3-hydroxybutyryl-CoA epimerase: Y013_18185.
3) (S)-3-Hydroxyhexadecanoyl-CoA <=> 3-Oxopalmitoyl-CoA. (S)-3-Hydroxyhexadecanoyl-CoA + NAD+ <=> 3-Oxopalmitoyl-CoA + NADH + H+ (R04737, EC 1.1.1.35). Catalysed by 3-hydroxyacyl-CoA dehydrogenase / enoyl-CoA hydratase / 3-hydroxybutyryl-CoA epimerase: Y013_18185.
4) 3-Oxopalmitoyl-CoA <=> Tetradecanoyl-CoA + Acetyl-CoA. Tetradecanoyl-CoA + Acetyl-CoA <=> CoA + 3-Oxopalmitoyl-CoA (R03991, EC 2.3.1.16). Catalysed by acetyl-CoA acyltransferase: Y013_00620, Y013_19150, Y013_19375, Y013_15550, Y013_17300.
5) Tetradecanoyl-CoA => trans-Tetradec-2-enoyl-CoA. Tetradecanoyl-CoA + FAD <=> trans-Tetradec-2-enoyl-CoA + FADH2 (R03990, EC 1.3.3.6, 1.3.8.7, 1.3.8.8). Catalysed by acyl-CoA oxidase: Y013_09325; acyl-CoA dehydrogenase: Y013_03900, Y013_07275, Y013_08955, Y013_11905, Y013_11925, Y013_12395, Y013_12935, Y013_12940, Y013_13175, Y013_13440, Y013_16035, Y013_17320, Y013_20300; long-chain-acyl-CoA dehydrogenase: Y013_01615, Y013_15570.
6) trans-Tetradec-2-enoyl-CoA <=> (S)-3-Hydroxytetradecanoyl-CoA. (S)-3-Hydroxytetradecanoyl-CoA <=> trans-Tetradec-2-enoyl-CoA + H2O (R04740, EC 4.2.1.17). Catalysed by enoyl-CoA hydratase: Y013_06925, Y013_24455; 3-hydroxyacyl-CoA dehydrogenase / enoyl-CoA hydratase / 3-hydroxybutyryl-CoA epimerase: Y013_18185.
7) (S)-3-Hydroxytetradecanoyl-CoA <=> 3-Oxotetradecanoyl-CoA. (S)-3-Hydroxytetradecanoyl-CoA + NAD+ <=> 3-Oxotetradecanoyl-CoA + NADH (R04739, EC 1.1.1.35). Catalysed by 3-hydroxyacyl-CoA dehydrogenase / enoyl-CoA hydratase / 3-hydroxybutyryl-CoA epimerase: Y013_18185.
8) 3-Oxotetradecanoyl-CoA <=> Lauroyl-CoA + Acetyl-CoA. Lauroyl-CoA + Acetyl-CoA <=> CoA + 3-Oxotetradecanoyl-CoA (R03858, EC 2.3.1.16). Catalysed by acetyl-CoA acyltransferase: Y013_00620, Y013_19150, Y013_19375, Y013_15550, Y013_17300.
9) Lauroyl-CoA => 2-trans-Dodecenoyl-CoA. Lauroyl-CoA + FAD <=> 2-trans-Dodecenoyl-CoA + FADH2 (R03857, EC 1.3.3.6, 1.3.8.7, 1.3.8.8). Catalysed by acyl-CoA oxidase: Y013_09325; acyl-CoA dehydrogenase: Y013_03900, Y013_07275, Y013_08955, Y013_11905, Y013_11925, Y013_12395, Y013_12935, Y013_12940, Y013_13175, Y013_13440, Y013_16035, Y013_17320, Y013_20300; long-chain-acyl-CoA dehydrogenase: Y013_01615, Y013_15570.
10) 2-trans-Dodecenoyl-CoA <=> (S)-3-Hydroxydodecanoyl-CoA. (S)-3-Hydroxydodecanoyl-CoA <=> 2-trans-Dodecenoyl-CoA + H2O (R04170, EC 4.2.1.17). Catalysed by enoyl-CoA hydratase: Y013_06925, Y013_24455; 3-hydroxyacyl-CoA dehydrogenase / enoyl-CoA hydratase / 3-hydroxybutyryl-CoA epimerase: Y013_18185.
11) (S)-3-Hydroxydodecanoyl-CoA <=> 3-Oxododecanoyl-CoA. (S)-3-Hydroxydodecanoyl-CoA + NAD+ <=> 3-Oxododecanoyl-CoA + NADH + H+ (R04741, EC 1.1.1.35). Catalysed by 3-hydroxyacyl-CoA dehydrogenase / enoyl-CoA hydratase / 3-hydroxybutyryl-CoA epimerase: Y013_18185.
12) 3-Oxododecanoyl-CoA <=> Decanoyl-CoA + Acetyl-CoA. Decanoyl-CoA + Acetyl-CoA <=> CoA + 3-Oxododecanoyl-CoA (R04742, EC 2.3.1.16). Catalysed by acetyl-CoA acyltransferase: Y013_00620, Y013_19150, Y013_19375, Y013_15550, Y013_17300.
13) Decanoyl-CoA => trans-Dec-2-enoyl-CoA. Decanoyl-CoA + FAD <=> trans-Dec-2-enoyl-CoA + FADH2 (R04754, EC 1.3.3.6, 1.3.8.7, 1.3.8.8). Catalysed by acyl-CoA oxidase: Y013_09325; acyl-CoA dehydrogenase: Y013_03900, Y013_07275, Y013_08955, Y013_11905, Y013_11925, Y013_12395, Y013_12935, Y013_12940, Y013_13175, Y013_13440, Y013_16035, Y013_17320, Y013_20300; long-chain-acyl-CoA dehydrogenase: Y013_01615, Y013_15570.
14) trans-Dec-2-enoyl-CoA <=> (S)-Hydroxydecanoyl-CoA. (S)-Hydroxydecanoyl-CoA <=> trans-Dec-2-enoyl-CoA + H2O (R04744, EC 4.2.1.17). Catalysed by enoyl-CoA hydratase: Y013_06925, Y013_24455; 3-hydroxyacyl-CoA dehydrogenase / enoyl-CoA hydratase / 3-hydroxybutyryl-CoA epimerase: Y013_18185.
15) (S)-Hydroxydecanoyl-CoA <=> 3-Oxodecanoyl-CoA. Reaction R04743. No gene is listed for this step.
16) 3-Oxodecanoyl-CoA <=> Octanoyl-CoA + Acetyl-CoA. Octanoyl-CoA + Acetyl-CoA <=> CoA + 3-Oxodecanoyl-CoA (R03778, EC 2.3.1.16). Catalysed by acetyl-CoA acyltransferase: Y013_00620, Y013_19150, Y013_19375, Y013_15550, Y013_17300.
17) Octanoyl-CoA => trans-Oct-2-enoyl-CoA. Octanoyl-CoA + FAD <=> trans-Oct-2-enoyl-CoA + FADH2 (R03777, EC 1.3.3.6, 1.3.8.7, 1.3.8.8). Catalysed by acyl-CoA oxidase: Y013_09325; acyl-CoA dehydrogenase: Y013_03900, Y013_07275, Y013_08955, Y013_11905, Y013_11925, Y013_12395, Y013_12935, Y013_12940, Y013_13175, Y013_13440, Y013_16035, Y013_17320, Y013_20300; long-chain-acyl-CoA dehydrogenase: Y013_01615, Y013_15570.
18) trans-Oct-2-enoyl-CoA <=> (S)-3-Hydroxyoctanoyl-CoA. (S)-3-Hydroxyoctanoyl-CoA <=> trans-Oct-2-enoyl-CoA + H2O (R04746, EC 4.2.1.17). Catalysed by enoyl-CoA hydratase: Y013_06925, Y013_24455; 3-hydroxyacyl-CoA dehydrogenase / enoyl-CoA hydratase / 3-hydroxybutyryl-CoA epimerase: Y013_18185.
19) (S)-3-Hydroxyoctanoyl-CoA <=> 3-Oxooctanoyl-CoA. (S)-3-Hydroxyoctanoyl-CoA + NAD+ <=> 3-Oxooctanoyl-CoA + NADH + H+ (R04745, EC 1.1.1.35). Catalysed by 3-hydroxyacyl-CoA dehydrogenase / enoyl-CoA hydratase / 3-hydroxybutyryl-CoA epimerase: Y013_18185.
20) 3-Oxooctanoyl-CoA <=> Hexanoyl-CoA + Acetyl-CoA. Hexanoyl-CoA + Acetyl-CoA <=> CoA + 3-Oxooctanoyl-CoA (R04747, EC 2.3.1.16). Catalysed by acetyl-CoA acyltransferase: Y013_00620, Y013_19150, Y013_19375, Y013_15550, Y013_17300.
21) Hexanoyl-CoA => trans-Hex-2-enoyl-CoA. Hexanoyl-CoA + FAD <=> trans-Hex-2-enoyl-CoA + FADH2 (R04751, EC 1.3.3.6, 1.3.8.7, 1.3.8.8). Catalysed by acyl-CoA oxidase: Y013_09325; acyl-CoA dehydrogenase: Y013_03900, Y013_07275, Y013_08955, Y013_11905, Y013_11925, Y013_12395, Y013_12935, Y013_12940, Y013_13175, Y013_13440, Y013_16035, Y013_17320, Y013_20300; long-chain-acyl-CoA dehydrogenase: Y013_01615, Y013_15570.
22) trans-Hex-2-enoyl-CoA <=> (S)-Hydroxyhexanoyl-CoA. (S)-Hydroxyhexanoyl-CoA <=> trans-Hex-2-enoyl-CoA + H2O (R04749, EC 4.2.1.17). Catalysed by enoyl-CoA hydratase: Y013_06925, Y013_24455; 3-hydroxyacyl-CoA dehydrogenase / enoyl-CoA hydratase / 3-hydroxybutyryl-CoA epimerase: Y013_18185.
23) (S)-Hydroxyhexanoyl-CoA <=> 3-Oxohexanoyl-CoA. (S)-Hydroxyhexanoyl-CoA + NAD+ <=> 3-Oxohexanoyl-CoA + NADH + H+ (R04748, EC 1.1.1.35). Catalysed by 3-hydroxyacyl-CoA dehydrogenase / enoyl-CoA hydratase / 3-hydroxybutyryl-CoA epimerase: Y013_18185.
24) 3-Oxohexanoyl-CoA <=> Butanoyl-CoA + Acetyl-CoA. Acetyl-CoA + Butanoyl-CoA <=> CoA + 3-Oxohexanoyl-CoA (R01177, EC 2.3.1.16, 2.3.1.9). Catalysed by acetyl-CoA C-acetyltransferase: Y013_00075, Y013_00620, Y013_11485, Y013_13405, Y013_18180, Y013_19150, Y013_19210, Y013_19375, Y013_19405, Y013_21490, Y013_24230; acetyl-CoA acyltransferase: Y013_00620, Y013_19150, Y013_19375, Y013_15550, Y013_17300.
25) Butanoyl-CoA <=> Crotonoyl-CoA. Butanoyl-CoA + FAD <=> FADH2 + Crotonoyl-CoA (R01175, EC 1.3.3.6, 1.3.8.7). Catalysed by acyl-CoA oxidase: Y013_09325; acyl-CoA dehydrogenase: Y013_03900, Y013_07275, Y013_08955, Y013_11905, Y013_11925, Y013_12395, Y013_12935, Y013_12940, Y013_13175, Y013_13440, Y013_16035, Y013_17320, Y013_20300.
26) Crotonoyl-CoA <=> (S)-3-Hydroxybutanoyl-CoA. (S)-3-Hydroxybutanoyl-CoA <=> Crotonoyl-CoA + H2O (R03026, EC 4.2.1.17). Catalysed by enoyl-CoA hydratase: Y013_06925, Y013_24455; 3-hydroxyacyl-CoA dehydrogenase / enoyl-CoA hydratase / 3-hydroxybutyryl-CoA epimerase: Y013_18185.
27) (S)-3-Hydroxybutanoyl-CoA <=> Acetoacetyl-CoA. (S)-3-Hydroxybutanoyl-CoA + NAD+ <=> Acetoacetyl-CoA + NADH + H+ (R01975, EC 1.1.1.35). Catalysed by 3-hydroxyacyl-CoA dehydrogenase / enoyl-CoA hydratase / 3-hydroxybutyryl-CoA epimerase: Y013_18185.
28) Acetoacetyl-CoA <=> Acetyl-CoA. 2 Acetyl-CoA <=> CoA + Acetoacetyl-CoA (R00238, EC 2.3.1.16, 2.3.1.9). Catalysed by acetyl-CoA C-acetyltransferase: Y013_00075, Y013_00620, Y013_11485, Y013_13405, Y013_18180, Y013_19150, Y013_19210, Y013_19375, Y013_19405, Y013_21490, Y013_24230; acetyl-CoA acyltransferase: Y013_00620, Y013_19150, Y013_19375, Y013_15550, Y013_17300.

Reaction sequence 3
1) Acetyl-CoA => Malonyl-CoA. ATP + Acetyl-CoA + HCO3- <=> ADP + Orthophosphate + Malonyl-CoA (R00742, EC 6.4.1.2). Catalysed by acetyl-CoA carboxylase biotin carboxyl carrier protein: Y013_07495; acetyl-CoA/propionyl-CoA/long-chain acyl-CoA carboxylase, biotin carboxylase, biotin carboxyl carrier protein: Y013_07795; acetyl-CoA/propionyl-CoA carboxylase carboxyl transferase subunit: Y013_06235.
2) Malonyl-CoA => Malonyl-[acyl-carrier protein]. Malonyl-CoA + Acyl-carrier protein <=> CoA + Malonyl-[acyl-carrier protein] (R01626, EC 2.3.1.39, 2.3.1.-). Catalysed by [acyl-carrier-protein] S-malonyltransferase: Y013_06220; fatty acid synthase, bacteria type: Y013_00225.
3) From the substrate of step 1: Acetyl-CoA => Acetyl-[acyl-carrier protein]. Acetyl-CoA + Acyl-carrier protein <=> CoA + Acetyl-[acyl-carrier protein] (R01624, EC 2.3.1.-). Catalysed by fatty acid synthase, bacteria type: Y013_00225.
4) Acetyl-[acyl-carrier protein] + Malonyl-[acyl-carrier protein] => Acetoacetyl-[acp]. Reaction R04355 (Y013_00225), as in step 1 of reaction sequence 1.
* Alternative to steps 3-4: Acetyl-CoA + Malonyl-[acyl-carrier protein] => Acetoacetyl-[acp]. Acetyl-CoA + Malonyl-[acyl-carrier protein] <=> Acetoacetyl-[acp] + CoA + CO2 (R10707, EC 2.3.1.180). Catalysed by 3-oxoacyl-[acyl-carrier-protein] synthase III: Y013_23360.

Further reactions
* (6Z,9Z,12Z,15Z,18Z,21Z)-Tetracosahexaenoyl-CoA => (2E,6Z,9Z,12Z,15Z,18Z,21Z)-Tetracosaheptaenoyl-CoA. (6Z,9Z,12Z,15Z,18Z,21Z)-Tetracosahexaenoyl-CoA + Oxygen <=> (2E,6Z,9Z,12Z,15Z,18Z,21Z)-Tetracosaheptaenoyl-CoA + Hydrogen peroxide (R07934, EC 1.3.3.6). Catalysed by acyl-CoA oxidase: Y013_09325.
* (6Z,9Z,12Z,15Z,18Z)-Tetracosapentaenoyl-CoA => (2E,6Z,9Z,12Z,15Z,18Z)-Tetracosahexaenoyl-CoA. (6Z,9Z,12Z,15Z,18Z)-Tetracosapentaenoyl-CoA + Oxygen <=> (2E,6Z,9Z,12Z,15Z,18Z)-Tetracosahexaenoyl-CoA + Hydrogen peroxide (R07950, EC 1.3.3.6). Catalysed by acyl-CoA oxidase: Y013_09325.
* Hexadecanoic acid => Palmitoyl-CoA. ATP + Hexadecanoic acid + CoA <=> AMP + Palmitoyl-CoA + Diphosphate (R01280, EC 6.2.1.3). Catalysed by long-chain-fatty-acid---CoA ligase: Y013_03250, Y013_03885, Y013_07130, Y013_15540, Y013_16980, Y013_23155, Y013_23190, Y013_24255.
* Hexadecanoyl-[acp] => 3-Oxostearoyl-[acp]. Hexadecanoyl-[acp] + Malonyl-[acyl-carrier protein] <=> 3-Oxostearoyl-[acp] + Acyl-carrier protein + CO2 (R07762, EC 2.3.1.-). Catalysed by fatty acid synthase, bacteria type: Y013_00225.
* 3-Oxostearoyl-[acp] => (3R)-3-Hydroxyoctadecanoyl-[acyl-carrier protein]. 3-Oxostearoyl-[acp] + NADPH + H+ <=> (3R)-3-Hydroxyoctadecanoyl-[acyl-carrier protein] + NADP+ (R07763, EC 1.1.1.100, 2.3.1.-). Catalysed by 3-oxoacyl-[acyl-carrier protein] reductase: Y013_03795, fabG, Y013_13165, Y013_13325, Y013_15530, Y013_23365, Y013_25855, Y013_25865; fatty acid synthase, bacteria type: Y013_00225.
* (3R)-3-Hydroxyoctadecanoyl-[acyl-carrier protein] => (2E)-Octadecenoyl-[acp]. (3R)-3-Hydroxyoctadecanoyl-[acyl-carrier protein] <=> (2E)-Octadecenoyl-[acp] + H2O (R07764, EC 2.3.1.-). Catalysed by fatty acid synthase, bacteria type: Y013_00225.
* (2E)-Octadecenoyl-[acp] => Octadecanoyl-[acyl-carrier protein]. (2E)-Octadecenoyl-[acp] + NADH + H+ <=> Octadecanoyl-[acyl-carrier protein] + NAD+ (R07765, EC 2.3.1.-). Catalysed by fatty acid synthase, bacteria type: Y013_00225.
* Links Octadecanoyl-[acyl-carrier protein] and Oleoyl-[acyl-carrier protein]. Octadecanoyl-[acyl-carrier protein] + 2 Reduced ferredoxin + Oxygen + 2 H+ <=> Oleoyl-[acyl-carrier protein] + 2 Oxidized ferredoxin + 2 H2O (R03370, EC 1.14.19.2). Catalysed by acyl-[acyl-carrier protein] desaturase: Y013_20050.
* Hexadecanoyl-[acp] => Palmitoyl-CoA. Hexadecanoyl-[acp] + CoA <=> Palmitoyl-CoA + Acyl-carrier protein (R10700, EC 2.3.1.-). Catalysed by fatty acid synthase, bacteria type: Y013_00225.
* Links Stearoyl-CoA and Oleoyl-CoA. Stearoyl-CoA + NADPH + H+ + Oxygen <=> Oleoyl-CoA + NADP+ + 2 H2O (R12048, EC 1.14.19.-). Catalysed by NADPH-dependent stearoyl-CoA 9-desaturase: Y013_00350, Y013_07530, Y013_07535, Y013_09825, Y013_13945; stearoyl-CoA 9-desaturase NADPH oxidoreductase: Y013_00345, Y013_07540, Y013_09830, Y013_13950.

The pathway described above: Fatty acid metabolism - Rhodococcus pyridinivorans SB3094
KEGG pathway rpy01212
Class: Pathway map

Modules complete in this genome
* beta-Oxidation, acyl-CoA synthesis (M00086)
* Fatty acid biosynthesis, initiation (M00082)
* Fatty acid biosynthesis, elongation (M00083)
* beta-Oxidation (M00087)

Related pathways
* Citrate cycle (TCA cycle)
